Butanoate metabolism in Staphylococcus aureus subsp aureus CIG1267
Subsystem of AGORA2 Staphylococcus aureus subsp aureus CIG1267, a genome-scale metabolic model of Staphylococcus aureus subsp aureus CIG1267, version 2.01. It holds 4 reactions and 5 genes.

- (S)-2-Acetolactate + H+ => (R)-Acetoin + CO2 in the cytosol. acetolactate decarboxylase (EC 4.1.1.5), encoded by DH62_RS04095 or DH62_RS06120.
- (R)-Acetoin + CoA + NAD+ <=> Acetaldehyde + Acetyl-CoA + H+ + NADH in the cytosol. acetoin dehydrogenase complex (EC 2.3.1.190), no gene assigned.
- R R 2 3 Butanediol + NAD+ <=> (R)-Acetoin + H+ + NADH in the cytosol. R R butanediol dehydrogenase (EC 1.1.1.4), encoded by DH62_RS07375.
- crotonoyl-CoA(4-) + H+ + NADH <=> Butanoyl-CoA + NAD+ in the cytosol. acyl-CoA dehydrogenase (butanoyl-CoA) (EC 1.3.8.1), encoded by DH62_RS04480 or DH62_RS07620.

Genes: DH62_RS04095, DH62_RS06120, DH62_RS04480, DH62_RS07620, DH62_RS07375